Xylene degradation in Propionibacterium acnes (strain SK137)
Subsystem of Path2Models BMID000000141751, a genome-scale metabolic model of Propionibacterium acnes (strain SK137). It holds 3 reactions and 2 genes.
The model assigns no subsystems; reactions are grouped by the KEGG pathway of their KEGG reaction, so a group may be only a fragment of its pathway. Arrows are two-way because the pipeline did not curate directions.

reaction | equation | compartment | EC | gene rule | PMID
propanal:NAD+ oxidoreductase (CoA-acylating) | H(+) + NADH(2-) + propionyl-CoA(4-) <-> CoA + NAD(+) + propanal | intracellular | 1.2.1.10, 1.2.1.27 | HMPREF0675_4795 | -
R05247 | H(+) + NADH(2-) + dioxygen + p-cumate <-> cis-5,6-dihydroxy-4-isopropylcyclohexa-1,3-dienecarboxylate + NAD(+) | intracellular | 1.13.11.-, 1.14.12.- | HMPREF0675_4614 | -
acetaldehyde:NAD+ oxidoreductase (CoA-acetylating) | H(+) + NADH(2-) + acetyl-CoA(4-) <-> CoA + acetaldehyde + NAD(+) | intracellular | 1.2.1.10 | - | -